One subsystem of Path2Models BMID000000142370, a genome-scale metabolic model of Candidatus Portiera aleyrodidarum BT-B-HRs: 2 reactions and 1 gene.
The model assigns no subsystems; reactions are grouped by the KEGG pathway of their KEGG reaction, so a group may be only a fragment of its pathway. Arrows are two-way because the pipeline did not curate directions.

1. CDP-diacylglycerol:phosphatidylglycerol 3-phosphatidyltransferase, EC 2.7.8.-, 2.7.8.5
   H(+) + CMP + a cardiolipin <=> a CDP-diacylglycerol + sn-glycerol 3-phosphate(2-)  (intracellular)
   Genes: C530_216

2. R07390, EC 2.7.8.-
   alditol + a cardiolipin <=> 2 sn-glycerol 3-phosphate(2-)  (intracellular)
   Genes: C530_216

Subsystem: Glycerophospholipid metabolism